One subsystem of ecModel_batch (SysBioChalmers/EnzymeConstrained_humanModels), a genome-scale metabolic model of Homo sapiens: 493 reactions and 21 genes (part 3 of 3).

reaction | equation | compartment | EC | gene rule | PMID
(reversible) (No3) | 2.8935e-08 prot_P21266 [extracellular] + pmet_HMR_2112_REV [endoplasmic reticulum] => 17beta-estradiol-2,3-quinone [endoplasmic reticulum] + GSH [endoplasmic reticulum] | several | - | GSTM3 | -
(reversible) (No4) | 2.8935e-08 prot_O14880 [extracellular] + pmet_HMR_2112_REV [endoplasmic reticulum] => 17beta-estradiol-2,3-quinone [endoplasmic reticulum] + GSH [endoplasmic reticulum] | several | - | MGST3 | -
(reversible) (No5) | 2.8935e-08 prot_P78417 [extracellular] + pmet_HMR_2112_REV [endoplasmic reticulum] => 17beta-estradiol-2,3-quinone [endoplasmic reticulum] + GSH [endoplasmic reticulum] | several | - | GSTO1 | -
(reversible) (No6) | 2.8935e-08 prot_Q03013 [extracellular] + pmet_HMR_2112_REV [endoplasmic reticulum] => 17beta-estradiol-2,3-quinone [endoplasmic reticulum] + GSH [endoplasmic reticulum] | several | - | GSTM4 | -
(reversible) (No7) | 2.8935e-08 prot_Q9Y2Q3 [extracellular] + pmet_HMR_2112_REV [endoplasmic reticulum] => 17beta-estradiol-2,3-quinone [endoplasmic reticulum] + GSH [endoplasmic reticulum] | several | - | GSTK1 | -
(No2) | 2.0276e-07 prot_O43708 [extracellular] + pmet_HMR_2112 [endoplasmic reticulum] => 2-hydroxy-17beta-estradiol-1-S-glutathione [endoplasmic reticulum] | several | - | GSTZ1 | -
(No3) | 2.0276e-07 prot_P21266 [extracellular] + pmet_HMR_2112 [endoplasmic reticulum] => 2-hydroxy-17beta-estradiol-1-S-glutathione [endoplasmic reticulum] | several | - | GSTM3 | -
(No4) | 2.0276e-07 prot_O14880 [extracellular] + pmet_HMR_2112 [endoplasmic reticulum] => 2-hydroxy-17beta-estradiol-1-S-glutathione [endoplasmic reticulum] | several | - | MGST3 | -
(No5) | 2.0276e-07 prot_P78417 [extracellular] + pmet_HMR_2112 [endoplasmic reticulum] => 2-hydroxy-17beta-estradiol-1-S-glutathione [endoplasmic reticulum] | several | - | GSTO1 | -
(No6) | 2.0276e-07 prot_Q03013 [extracellular] + pmet_HMR_2112 [endoplasmic reticulum] => 2-hydroxy-17beta-estradiol-1-S-glutathione [endoplasmic reticulum] | several | - | GSTM4 | -
(No7) | 2.0276e-07 prot_Q9Y2Q3 [extracellular] + pmet_HMR_2112 [endoplasmic reticulum] => 2-hydroxy-17beta-estradiol-1-S-glutathione [endoplasmic reticulum] | several | - | GSTK1 | -
(reversible) (No2) | 2.8935e-08 prot_O43708 [extracellular] + pmet_HMR_2108_REV [endoplasmic reticulum] => 17beta-estradiol-2,3-quinone [endoplasmic reticulum] + GSH [endoplasmic reticulum] | several | - | GSTZ1 | -
(reversible) (No3) | 2.8935e-08 prot_P21266 [extracellular] + pmet_HMR_2108_REV [endoplasmic reticulum] => 17beta-estradiol-2,3-quinone [endoplasmic reticulum] + GSH [endoplasmic reticulum] | several | - | GSTM3 | -
(reversible) (No4) | 2.8935e-08 prot_O14880 [extracellular] + pmet_HMR_2108_REV [endoplasmic reticulum] => 17beta-estradiol-2,3-quinone [endoplasmic reticulum] + GSH [endoplasmic reticulum] | several | - | MGST3 | -
(reversible) (No5) | 2.8935e-08 prot_P78417 [extracellular] + pmet_HMR_2108_REV [endoplasmic reticulum] => 17beta-estradiol-2,3-quinone [endoplasmic reticulum] + GSH [endoplasmic reticulum] | several | - | GSTO1 | -
(reversible) (No6) | 2.8935e-08 prot_Q03013 [extracellular] + pmet_HMR_2108_REV [endoplasmic reticulum] => 17beta-estradiol-2,3-quinone [endoplasmic reticulum] + GSH [endoplasmic reticulum] | several | - | GSTM4 | -
(reversible) (No7) | 2.8935e-08 prot_Q9Y2Q3 [extracellular] + pmet_HMR_2108_REV [endoplasmic reticulum] => 17beta-estradiol-2,3-quinone [endoplasmic reticulum] + GSH [endoplasmic reticulum] | several | - | GSTK1 | -
(No2) | 2.0276e-07 prot_O43708 [extracellular] + pmet_HMR_2108 [endoplasmic reticulum] => 2-hydroxy-17beta-estradiol-4-S-glutathione [endoplasmic reticulum] | several | - | GSTZ1 | -
(No3) | 2.0276e-07 prot_P21266 [extracellular] + pmet_HMR_2108 [endoplasmic reticulum] => 2-hydroxy-17beta-estradiol-4-S-glutathione [endoplasmic reticulum] | several | - | GSTM3 | -
(No4) | 2.0276e-07 prot_O14880 [extracellular] + pmet_HMR_2108 [endoplasmic reticulum] => 2-hydroxy-17beta-estradiol-4-S-glutathione [endoplasmic reticulum] | several | - | MGST3 | -
(No5) | 2.0276e-07 prot_P78417 [extracellular] + pmet_HMR_2108 [endoplasmic reticulum] => 2-hydroxy-17beta-estradiol-4-S-glutathione [endoplasmic reticulum] | several | - | GSTO1 | -
(No6) | 2.0276e-07 prot_Q03013 [extracellular] + pmet_HMR_2108 [endoplasmic reticulum] => 2-hydroxy-17beta-estradiol-4-S-glutathione [endoplasmic reticulum] | several | - | GSTM4 | -
(No7) | 2.0276e-07 prot_Q9Y2Q3 [extracellular] + pmet_HMR_2108 [endoplasmic reticulum] => 2-hydroxy-17beta-estradiol-4-S-glutathione [endoplasmic reticulum] | several | - | GSTK1 | -
(reversible) (No2) | 2.8935e-08 prot_O43708 [extracellular] + pmet_HMR_2097_REV [endoplasmic reticulum] => 17beta-estradiol-3,4-quinone [endoplasmic reticulum] + GSH [endoplasmic reticulum] | several | - | GSTZ1 | -
(reversible) (No3) | 2.8935e-08 prot_P21266 [extracellular] + pmet_HMR_2097_REV [endoplasmic reticulum] => 17beta-estradiol-3,4-quinone [endoplasmic reticulum] + GSH [endoplasmic reticulum] | several | - | GSTM3 | -
(reversible) (No4) | 2.8935e-08 prot_O14880 [extracellular] + pmet_HMR_2097_REV [endoplasmic reticulum] => 17beta-estradiol-3,4-quinone [endoplasmic reticulum] + GSH [endoplasmic reticulum] | several | - | MGST3 | -
(reversible) (No5) | 2.8935e-08 prot_P78417 [extracellular] + pmet_HMR_2097_REV [endoplasmic reticulum] => 17beta-estradiol-3,4-quinone [endoplasmic reticulum] + GSH [endoplasmic reticulum] | several | - | GSTO1 | -
(reversible) (No6) | 2.8935e-08 prot_Q03013 [extracellular] + pmet_HMR_2097_REV [endoplasmic reticulum] => 17beta-estradiol-3,4-quinone [endoplasmic reticulum] + GSH [endoplasmic reticulum] | several | - | GSTM4 | -
(reversible) (No7) | 2.8935e-08 prot_Q9Y2Q3 [extracellular] + pmet_HMR_2097_REV [endoplasmic reticulum] => 17beta-estradiol-3,4-quinone [endoplasmic reticulum] + GSH [endoplasmic reticulum] | several | - | GSTK1 | -
(No2) | 2.0276e-07 prot_O43708 [extracellular] + pmet_HMR_2097 [endoplasmic reticulum] => 4-hydroxy-17beta-estradiol-2-S-glutathione [endoplasmic reticulum] | several | - | GSTZ1 | -
(No3) | 2.0276e-07 prot_P21266 [extracellular] + pmet_HMR_2097 [endoplasmic reticulum] => 4-hydroxy-17beta-estradiol-2-S-glutathione [endoplasmic reticulum] | several | - | GSTM3 | -
(No4) | 2.0276e-07 prot_O14880 [extracellular] + pmet_HMR_2097 [endoplasmic reticulum] => 4-hydroxy-17beta-estradiol-2-S-glutathione [endoplasmic reticulum] | several | - | MGST3 | -
(No5) | 2.0276e-07 prot_P78417 [extracellular] + pmet_HMR_2097 [endoplasmic reticulum] => 4-hydroxy-17beta-estradiol-2-S-glutathione [endoplasmic reticulum] | several | - | GSTO1 | -
(No6) | 2.0276e-07 prot_Q03013 [extracellular] + pmet_HMR_2097 [endoplasmic reticulum] => 4-hydroxy-17beta-estradiol-2-S-glutathione [endoplasmic reticulum] | several | - | GSTM4 | -
(No7) | 2.0276e-07 prot_Q9Y2Q3 [extracellular] + pmet_HMR_2097 [endoplasmic reticulum] => 4-hydroxy-17beta-estradiol-2-S-glutathione [endoplasmic reticulum] | several | - | GSTK1 | -
(No2) | 2.8935e-08 prot_O43708 [extracellular] + pmet_HMR_2074 [endoplasmic reticulum] => estrone-2,3-quinone [endoplasmic reticulum] + GSH [endoplasmic reticulum] | several | - | GSTZ1 | -
(No3) | 2.8935e-08 prot_P21266 [extracellular] + pmet_HMR_2074 [endoplasmic reticulum] => estrone-2,3-quinone [endoplasmic reticulum] + GSH [endoplasmic reticulum] | several | - | GSTM3 | -
(No4) | 2.8935e-08 prot_O14880 [extracellular] + pmet_HMR_2074 [endoplasmic reticulum] => estrone-2,3-quinone [endoplasmic reticulum] + GSH [endoplasmic reticulum] | several | - | MGST3 | -
(No5) | 2.8935e-08 prot_P78417 [extracellular] + pmet_HMR_2074 [endoplasmic reticulum] => estrone-2,3-quinone [endoplasmic reticulum] + GSH [endoplasmic reticulum] | several | - | GSTO1 | -
(No6) | 2.8935e-08 prot_Q03013 [extracellular] + pmet_HMR_2074 [endoplasmic reticulum] => estrone-2,3-quinone [endoplasmic reticulum] + GSH [endoplasmic reticulum] | several | - | GSTM4 | -
(No7) | 2.8935e-08 prot_Q9Y2Q3 [extracellular] + pmet_HMR_2074 [endoplasmic reticulum] => estrone-2,3-quinone [endoplasmic reticulum] + GSH [endoplasmic reticulum] | several | - | GSTK1 | -
(reversible) (No2) | 2.0276e-07 prot_O43708 [extracellular] + pmet_HMR_2074_REV [endoplasmic reticulum] => 2-hydroxyestrone-4-S-glutathione [endoplasmic reticulum] | several | - | GSTZ1 | -
(reversible) (No3) | 2.0276e-07 prot_P21266 [extracellular] + pmet_HMR_2074_REV [endoplasmic reticulum] => 2-hydroxyestrone-4-S-glutathione [endoplasmic reticulum] | several | - | GSTM3 | -
(reversible) (No4) | 2.0276e-07 prot_O14880 [extracellular] + pmet_HMR_2074_REV [endoplasmic reticulum] => 2-hydroxyestrone-4-S-glutathione [endoplasmic reticulum] | several | - | MGST3 | -
(reversible) (No5) | 2.0276e-07 prot_P78417 [extracellular] + pmet_HMR_2074_REV [endoplasmic reticulum] => 2-hydroxyestrone-4-S-glutathione [endoplasmic reticulum] | several | - | GSTO1 | -
(reversible) (No6) | 2.0276e-07 prot_Q03013 [extracellular] + pmet_HMR_2074_REV [endoplasmic reticulum] => 2-hydroxyestrone-4-S-glutathione [endoplasmic reticulum] | several | - | GSTM4 | -
(reversible) (No7) | 2.0276e-07 prot_Q9Y2Q3 [extracellular] + pmet_HMR_2074_REV [endoplasmic reticulum] => 2-hydroxyestrone-4-S-glutathione [endoplasmic reticulum] | several | - | GSTK1 | -
(No2) | 2.8935e-08 prot_O43708 [extracellular] + pmet_HMR_2070 [endoplasmic reticulum] => estrone-2,3-quinone [endoplasmic reticulum] + GSH [endoplasmic reticulum] | several | - | GSTZ1 | -
(No3) | 2.8935e-08 prot_P21266 [extracellular] + pmet_HMR_2070 [endoplasmic reticulum] => estrone-2,3-quinone [endoplasmic reticulum] + GSH [endoplasmic reticulum] | several | - | GSTM3 | -
(No4) | 2.8935e-08 prot_O14880 [extracellular] + pmet_HMR_2070 [endoplasmic reticulum] => estrone-2,3-quinone [endoplasmic reticulum] + GSH [endoplasmic reticulum] | several | - | MGST3 | -
(No5) | 2.8935e-08 prot_P78417 [extracellular] + pmet_HMR_2070 [endoplasmic reticulum] => estrone-2,3-quinone [endoplasmic reticulum] + GSH [endoplasmic reticulum] | several | - | GSTO1 | -
(No6) | 2.8935e-08 prot_Q03013 [extracellular] + pmet_HMR_2070 [endoplasmic reticulum] => estrone-2,3-quinone [endoplasmic reticulum] + GSH [endoplasmic reticulum] | several | - | GSTM4 | -
(No7) | 2.8935e-08 prot_Q9Y2Q3 [extracellular] + pmet_HMR_2070 [endoplasmic reticulum] => estrone-2,3-quinone [endoplasmic reticulum] + GSH [endoplasmic reticulum] | several | - | GSTK1 | -
(arm) | 2-hydroxyestrone-1-S-glutathione => pmet_HMR_2071 | peroxisome | - | GSTP1 or GSTZ1 or GSTM3 or MGST3 or GSTO1 or GSTM4 or GSTK1 | -
(No1) | 2.8935e-08 prot_P09211 [extracellular] + pmet_HMR_2071 [peroxisome] => estrone-2,3-quinone [peroxisome] + GSH [peroxisome] | several | - | GSTP1 | -
(reversible) (arm) | estrone-2,3-quinone + GSH => pmet_HMR_2071_REV | peroxisome | - | GSTP1 or GSTZ1 or GSTM3 or MGST3 or GSTO1 or GSTM4 or GSTK1 | -
(reversible) (No1) | 2.0276e-07 prot_P09211 [extracellular] + pmet_HMR_2071_REV [peroxisome] => 2-hydroxyestrone-1-S-glutathione [peroxisome] | several | - | GSTP1 | -
(reversible) (No2) | 2.0276e-07 prot_O43708 [extracellular] + pmet_HMR_2071_REV [peroxisome] => 2-hydroxyestrone-1-S-glutathione [peroxisome] | several | - | GSTZ1 | -
(reversible) (No3) | 2.0276e-07 prot_P21266 [extracellular] + pmet_HMR_2071_REV [peroxisome] => 2-hydroxyestrone-1-S-glutathione [peroxisome] | several | - | GSTM3 | -
(reversible) (No4) | 2.0276e-07 prot_O14880 [extracellular] + pmet_HMR_2071_REV [peroxisome] => 2-hydroxyestrone-1-S-glutathione [peroxisome] | several | - | MGST3 | -
(reversible) (No5) | 2.0276e-07 prot_P78417 [extracellular] + pmet_HMR_2071_REV [peroxisome] => 2-hydroxyestrone-1-S-glutathione [peroxisome] | several | - | GSTO1 | -
(reversible) (No6) | 2.0276e-07 prot_Q03013 [extracellular] + pmet_HMR_2071_REV [peroxisome] => 2-hydroxyestrone-1-S-glutathione [peroxisome] | several | - | GSTM4 | -
(reversible) (No7) | 2.0276e-07 prot_Q9Y2Q3 [extracellular] + pmet_HMR_2071_REV [peroxisome] => 2-hydroxyestrone-1-S-glutathione [peroxisome] | several | - | GSTK1 | -
(reversible) (arm) | estrone-2,3-quinone + GSH => pmet_HMR_2075_REV | peroxisome | - | GSTP1 or GSTZ1 or GSTM3 or MGST3 or GSTO1 or GSTM4 or GSTK1 | -
(reversible) (No1) | 2.0276e-07 prot_P09211 [extracellular] + pmet_HMR_2075_REV [peroxisome] => 2-hydroxyestrone-4-S-glutathione [peroxisome] | several | - | GSTP1 | -
(arm) | 2-hydroxyestrone-4-S-glutathione => pmet_HMR_2075 | peroxisome | - | GSTP1 or GSTZ1 or GSTM3 or MGST3 or GSTO1 or GSTM4 or GSTK1 | -
(No1) | 2.8935e-08 prot_P09211 [extracellular] + pmet_HMR_2075 [peroxisome] => estrone-2,3-quinone [peroxisome] + GSH [peroxisome] | several | - | GSTP1 | -
(arm) | 17beta-estradiol-3,4-quinone + GSH => pmet_HMR_2098 | peroxisome | - | GSTP1 or GSTZ1 or GSTM3 or MGST3 or GSTO1 or GSTM4 or GSTK1 | -
(No1) | 2.0276e-07 prot_P09211 [extracellular] + pmet_HMR_2098 [peroxisome] => 4-hydroxy-17beta-estradiol-2-S-glutathione [peroxisome] | several | - | GSTP1 | -
(reversible) (arm) | 4-hydroxy-17beta-estradiol-2-S-glutathione => pmet_HMR_2098_REV | peroxisome | - | GSTP1 or GSTZ1 or GSTM3 or MGST3 or GSTO1 or GSTM4 or GSTK1 | -
(reversible) (No1) | 2.8935e-08 prot_P09211 [extracellular] + pmet_HMR_2098_REV [peroxisome] => 17beta-estradiol-3,4-quinone [peroxisome] + GSH [peroxisome] | several | - | GSTP1 | -
(arm) | 17beta-estradiol-2,3-quinone + GSH => pmet_HMR_2109 | peroxisome | - | GSTP1 or GSTZ1 or GSTM3 or MGST3 or GSTO1 or GSTM4 or GSTK1 | -
(No1) | 2.0276e-07 prot_P09211 [extracellular] + pmet_HMR_2109 [peroxisome] => 2-hydroxy-17beta-estradiol-4-S-glutathione [peroxisome] | several | - | GSTP1 | -
(reversible) (arm) | 2-hydroxy-17beta-estradiol-4-S-glutathione => pmet_HMR_2109_REV | peroxisome | - | GSTP1 or GSTZ1 or GSTM3 or MGST3 or GSTO1 or GSTM4 or GSTK1 | -
(reversible) (No1) | 2.8935e-08 prot_P09211 [extracellular] + pmet_HMR_2109_REV [peroxisome] => 17beta-estradiol-2,3-quinone [peroxisome] + GSH [peroxisome] | several | - | GSTP1 | -
(arm) | 17beta-estradiol-2,3-quinone + GSH => pmet_HMR_2113 | peroxisome | - | GSTP1 or GSTZ1 or GSTM3 or MGST3 or GSTO1 or GSTM4 or GSTK1 | -
(No1) | 2.0276e-07 prot_P09211 [extracellular] + pmet_HMR_2113 [peroxisome] => 2-hydroxy-17beta-estradiol-1-S-glutathione [peroxisome] | several | - | GSTP1 | -
(reversible) (arm) | 2-hydroxy-17beta-estradiol-1-S-glutathione => pmet_HMR_2113_REV | peroxisome | - | GSTP1 or GSTZ1 or GSTM3 or MGST3 or GSTO1 or GSTM4 or GSTK1 | -
(reversible) (No1) | 2.8935e-08 prot_P09211 [extracellular] + pmet_HMR_2113_REV [peroxisome] => 17beta-estradiol-2,3-quinone [peroxisome] + GSH [peroxisome] | several | - | GSTP1 | -
(reversible) (arm) | estrone-3,4-quinone + GSH => pmet_HMR_2086_REV | peroxisome | - | GSTP1 or GSTZ1 or GSTM3 or MGST3 or GSTO1 or GSTM4 or GSTK1 | -
(reversible) (No1) | 2.0276e-07 prot_P09211 [extracellular] + pmet_HMR_2086_REV [peroxisome] => 4-hydroxyestrone-2-S-glutathione [peroxisome] | several | - | GSTP1 | -
(arm) | 4-hydroxyestrone-2-S-glutathione => pmet_HMR_2086 | peroxisome | - | GSTP1 or GSTZ1 or GSTM3 or MGST3 or GSTO1 or GSTM4 or GSTK1 | -
(No1) | 2.8935e-08 prot_P09211 [extracellular] + pmet_HMR_2086 [peroxisome] => estrone-3,4-quinone [peroxisome] + GSH [peroxisome] | several | - | GSTP1 | -
(No2) | 2.8935e-08 prot_O43708 [extracellular] + pmet_HMR_2086 [peroxisome] => estrone-3,4-quinone [peroxisome] + GSH [peroxisome] | several | - | GSTZ1 | -
(No3) | 2.8935e-08 prot_P21266 [extracellular] + pmet_HMR_2086 [peroxisome] => estrone-3,4-quinone [peroxisome] + GSH [peroxisome] | several | - | GSTM3 | -
(No4) | 2.8935e-08 prot_O14880 [extracellular] + pmet_HMR_2086 [peroxisome] => estrone-3,4-quinone [peroxisome] + GSH [peroxisome] | several | - | MGST3 | -
(No5) | 2.8935e-08 prot_P78417 [extracellular] + pmet_HMR_2086 [peroxisome] => estrone-3,4-quinone [peroxisome] + GSH [peroxisome] | several | - | GSTO1 | -
(No6) | 2.8935e-08 prot_Q03013 [extracellular] + pmet_HMR_2086 [peroxisome] => estrone-3,4-quinone [peroxisome] + GSH [peroxisome] | several | - | GSTM4 | -
(No7) | 2.8935e-08 prot_Q9Y2Q3 [extracellular] + pmet_HMR_2086 [peroxisome] => estrone-3,4-quinone [peroxisome] + GSH [peroxisome] | several | - | GSTK1 | -
(reversible) (No2) | 2.0276e-07 prot_O43708 [extracellular] + pmet_HMR_2086_REV [peroxisome] => 4-hydroxyestrone-2-S-glutathione [peroxisome] | several | - | GSTZ1 | -
(reversible) (No3) | 2.0276e-07 prot_P21266 [extracellular] + pmet_HMR_2086_REV [peroxisome] => 4-hydroxyestrone-2-S-glutathione [peroxisome] | several | - | GSTM3 | -
(reversible) (No4) | 2.0276e-07 prot_O14880 [extracellular] + pmet_HMR_2086_REV [peroxisome] => 4-hydroxyestrone-2-S-glutathione [peroxisome] | several | - | MGST3 | -
(reversible) (No5) | 2.0276e-07 prot_P78417 [extracellular] + pmet_HMR_2086_REV [peroxisome] => 4-hydroxyestrone-2-S-glutathione [peroxisome] | several | - | GSTO1 | -
(reversible) (No6) | 2.0276e-07 prot_Q03013 [extracellular] + pmet_HMR_2086_REV [peroxisome] => 4-hydroxyestrone-2-S-glutathione [peroxisome] | several | - | GSTM4 | -
(reversible) (No7) | 2.0276e-07 prot_Q9Y2Q3 [extracellular] + pmet_HMR_2086_REV [peroxisome] => 4-hydroxyestrone-2-S-glutathione [peroxisome] | several | - | GSTK1 | -
(reversible) (No2) | 2.8935e-08 prot_O43708 [extracellular] + pmet_HMR_2113_REV [peroxisome] => 17beta-estradiol-2,3-quinone [peroxisome] + GSH [peroxisome] | several | - | GSTZ1 | -
(reversible) (No3) | 2.8935e-08 prot_P21266 [extracellular] + pmet_HMR_2113_REV [peroxisome] => 17beta-estradiol-2,3-quinone [peroxisome] + GSH [peroxisome] | several | - | GSTM3 | -
(reversible) (No4) | 2.8935e-08 prot_O14880 [extracellular] + pmet_HMR_2113_REV [peroxisome] => 17beta-estradiol-2,3-quinone [peroxisome] + GSH [peroxisome] | several | - | MGST3 | -
(reversible) (No5) | 2.8935e-08 prot_P78417 [extracellular] + pmet_HMR_2113_REV [peroxisome] => 17beta-estradiol-2,3-quinone [peroxisome] + GSH [peroxisome] | several | - | GSTO1 | -
(reversible) (No6) | 2.8935e-08 prot_Q03013 [extracellular] + pmet_HMR_2113_REV [peroxisome] => 17beta-estradiol-2,3-quinone [peroxisome] + GSH [peroxisome] | several | - | GSTM4 | -
(reversible) (No7) | 2.8935e-08 prot_Q9Y2Q3 [extracellular] + pmet_HMR_2113_REV [peroxisome] => 17beta-estradiol-2,3-quinone [peroxisome] + GSH [peroxisome] | several | - | GSTK1 | -
(No2) | 2.0276e-07 prot_O43708 [extracellular] + pmet_HMR_2113 [peroxisome] => 2-hydroxy-17beta-estradiol-1-S-glutathione [peroxisome] | several | - | GSTZ1 | -
(No3) | 2.0276e-07 prot_P21266 [extracellular] + pmet_HMR_2113 [peroxisome] => 2-hydroxy-17beta-estradiol-1-S-glutathione [peroxisome] | several | - | GSTM3 | -
(No4) | 2.0276e-07 prot_O14880 [extracellular] + pmet_HMR_2113 [peroxisome] => 2-hydroxy-17beta-estradiol-1-S-glutathione [peroxisome] | several | - | MGST3 | -
(No5) | 2.0276e-07 prot_P78417 [extracellular] + pmet_HMR_2113 [peroxisome] => 2-hydroxy-17beta-estradiol-1-S-glutathione [peroxisome] | several | - | GSTO1 | -
(No6) | 2.0276e-07 prot_Q03013 [extracellular] + pmet_HMR_2113 [peroxisome] => 2-hydroxy-17beta-estradiol-1-S-glutathione [peroxisome] | several | - | GSTM4 | -
(No7) | 2.0276e-07 prot_Q9Y2Q3 [extracellular] + pmet_HMR_2113 [peroxisome] => 2-hydroxy-17beta-estradiol-1-S-glutathione [peroxisome] | several | - | GSTK1 | -
(reversible) (No2) | 2.8935e-08 prot_O43708 [extracellular] + pmet_HMR_2109_REV [peroxisome] => 17beta-estradiol-2,3-quinone [peroxisome] + GSH [peroxisome] | several | - | GSTZ1 | -
(reversible) (No3) | 2.8935e-08 prot_P21266 [extracellular] + pmet_HMR_2109_REV [peroxisome] => 17beta-estradiol-2,3-quinone [peroxisome] + GSH [peroxisome] | several | - | GSTM3 | -
(reversible) (No4) | 2.8935e-08 prot_O14880 [extracellular] + pmet_HMR_2109_REV [peroxisome] => 17beta-estradiol-2,3-quinone [peroxisome] + GSH [peroxisome] | several | - | MGST3 | -
(reversible) (No5) | 2.8935e-08 prot_P78417 [extracellular] + pmet_HMR_2109_REV [peroxisome] => 17beta-estradiol-2,3-quinone [peroxisome] + GSH [peroxisome] | several | - | GSTO1 | -
(reversible) (No6) | 2.8935e-08 prot_Q03013 [extracellular] + pmet_HMR_2109_REV [peroxisome] => 17beta-estradiol-2,3-quinone [peroxisome] + GSH [peroxisome] | several | - | GSTM4 | -
(reversible) (No7) | 2.8935e-08 prot_Q9Y2Q3 [extracellular] + pmet_HMR_2109_REV [peroxisome] => 17beta-estradiol-2,3-quinone [peroxisome] + GSH [peroxisome] | several | - | GSTK1 | -
(No2) | 2.0276e-07 prot_O43708 [extracellular] + pmet_HMR_2109 [peroxisome] => 2-hydroxy-17beta-estradiol-4-S-glutathione [peroxisome] | several | - | GSTZ1 | -
(No3) | 2.0276e-07 prot_P21266 [extracellular] + pmet_HMR_2109 [peroxisome] => 2-hydroxy-17beta-estradiol-4-S-glutathione [peroxisome] | several | - | GSTM3 | -
(No4) | 2.0276e-07 prot_O14880 [extracellular] + pmet_HMR_2109 [peroxisome] => 2-hydroxy-17beta-estradiol-4-S-glutathione [peroxisome] | several | - | MGST3 | -
(No5) | 2.0276e-07 prot_P78417 [extracellular] + pmet_HMR_2109 [peroxisome] => 2-hydroxy-17beta-estradiol-4-S-glutathione [peroxisome] | several | - | GSTO1 | -
(No6) | 2.0276e-07 prot_Q03013 [extracellular] + pmet_HMR_2109 [peroxisome] => 2-hydroxy-17beta-estradiol-4-S-glutathione [peroxisome] | several | - | GSTM4 | -
(No7) | 2.0276e-07 prot_Q9Y2Q3 [extracellular] + pmet_HMR_2109 [peroxisome] => 2-hydroxy-17beta-estradiol-4-S-glutathione [peroxisome] | several | - | GSTK1 | -
(reversible) (No2) | 2.8935e-08 prot_O43708 [extracellular] + pmet_HMR_2098_REV [peroxisome] => 17beta-estradiol-3,4-quinone [peroxisome] + GSH [peroxisome] | several | - | GSTZ1 | -
(reversible) (No3) | 2.8935e-08 prot_P21266 [extracellular] + pmet_HMR_2098_REV [peroxisome] => 17beta-estradiol-3,4-quinone [peroxisome] + GSH [peroxisome] | several | - | GSTM3 | -
(reversible) (No4) | 2.8935e-08 prot_O14880 [extracellular] + pmet_HMR_2098_REV [peroxisome] => 17beta-estradiol-3,4-quinone [peroxisome] + GSH [peroxisome] | several | - | MGST3 | -
(reversible) (No5) | 2.8935e-08 prot_P78417 [extracellular] + pmet_HMR_2098_REV [peroxisome] => 17beta-estradiol-3,4-quinone [peroxisome] + GSH [peroxisome] | several | - | GSTO1 | -
(reversible) (No6) | 2.8935e-08 prot_Q03013 [extracellular] + pmet_HMR_2098_REV [peroxisome] => 17beta-estradiol-3,4-quinone [peroxisome] + GSH [peroxisome] | several | - | GSTM4 | -
(reversible) (No7) | 2.8935e-08 prot_Q9Y2Q3 [extracellular] + pmet_HMR_2098_REV [peroxisome] => 17beta-estradiol-3,4-quinone [peroxisome] + GSH [peroxisome] | several | - | GSTK1 | -
(No2) | 2.0276e-07 prot_O43708 [extracellular] + pmet_HMR_2098 [peroxisome] => 4-hydroxy-17beta-estradiol-2-S-glutathione [peroxisome] | several | - | GSTZ1 | -
(No3) | 2.0276e-07 prot_P21266 [extracellular] + pmet_HMR_2098 [peroxisome] => 4-hydroxy-17beta-estradiol-2-S-glutathione [peroxisome] | several | - | GSTM3 | -
(No4) | 2.0276e-07 prot_O14880 [extracellular] + pmet_HMR_2098 [peroxisome] => 4-hydroxy-17beta-estradiol-2-S-glutathione [peroxisome] | several | - | MGST3 | -
(No5) | 2.0276e-07 prot_P78417 [extracellular] + pmet_HMR_2098 [peroxisome] => 4-hydroxy-17beta-estradiol-2-S-glutathione [peroxisome] | several | - | GSTO1 | -
(No6) | 2.0276e-07 prot_Q03013 [extracellular] + pmet_HMR_2098 [peroxisome] => 4-hydroxy-17beta-estradiol-2-S-glutathione [peroxisome] | several | - | GSTM4 | -
(No7) | 2.0276e-07 prot_Q9Y2Q3 [extracellular] + pmet_HMR_2098 [peroxisome] => 4-hydroxy-17beta-estradiol-2-S-glutathione [peroxisome] | several | - | GSTK1 | -
(No2) | 2.8935e-08 prot_O43708 [extracellular] + pmet_HMR_2075 [peroxisome] => estrone-2,3-quinone [peroxisome] + GSH [peroxisome] | several | - | GSTZ1 | -
(No3) | 2.8935e-08 prot_P21266 [extracellular] + pmet_HMR_2075 [peroxisome] => estrone-2,3-quinone [peroxisome] + GSH [peroxisome] | several | - | GSTM3 | -
(No4) | 2.8935e-08 prot_O14880 [extracellular] + pmet_HMR_2075 [peroxisome] => estrone-2,3-quinone [peroxisome] + GSH [peroxisome] | several | - | MGST3 | -
(No5) | 2.8935e-08 prot_P78417 [extracellular] + pmet_HMR_2075 [peroxisome] => estrone-2,3-quinone [peroxisome] + GSH [peroxisome] | several | - | GSTO1 | -
(No6) | 2.8935e-08 prot_Q03013 [extracellular] + pmet_HMR_2075 [peroxisome] => estrone-2,3-quinone [peroxisome] + GSH [peroxisome] | several | - | GSTM4 | -
(No7) | 2.8935e-08 prot_Q9Y2Q3 [extracellular] + pmet_HMR_2075 [peroxisome] => estrone-2,3-quinone [peroxisome] + GSH [peroxisome] | several | - | GSTK1 | -
(reversible) (No2) | 2.0276e-07 prot_O43708 [extracellular] + pmet_HMR_2075_REV [peroxisome] => 2-hydroxyestrone-4-S-glutathione [peroxisome] | several | - | GSTZ1 | -
(reversible) (No3) | 2.0276e-07 prot_P21266 [extracellular] + pmet_HMR_2075_REV [peroxisome] => 2-hydroxyestrone-4-S-glutathione [peroxisome] | several | - | GSTM3 | -
(reversible) (No4) | 2.0276e-07 prot_O14880 [extracellular] + pmet_HMR_2075_REV [peroxisome] => 2-hydroxyestrone-4-S-glutathione [peroxisome] | several | - | MGST3 | -
(reversible) (No5) | 2.0276e-07 prot_P78417 [extracellular] + pmet_HMR_2075_REV [peroxisome] => 2-hydroxyestrone-4-S-glutathione [peroxisome] | several | - | GSTO1 | -
(reversible) (No6) | 2.0276e-07 prot_Q03013 [extracellular] + pmet_HMR_2075_REV [peroxisome] => 2-hydroxyestrone-4-S-glutathione [peroxisome] | several | - | GSTM4 | -
(reversible) (No7) | 2.0276e-07 prot_Q9Y2Q3 [extracellular] + pmet_HMR_2075_REV [peroxisome] => 2-hydroxyestrone-4-S-glutathione [peroxisome] | several | - | GSTK1 | -
(No2) | 2.8935e-08 prot_O43708 [extracellular] + pmet_HMR_2071 [peroxisome] => estrone-2,3-quinone [peroxisome] + GSH [peroxisome] | several | - | GSTZ1 | -
(No3) | 2.8935e-08 prot_P21266 [extracellular] + pmet_HMR_2071 [peroxisome] => estrone-2,3-quinone [peroxisome] + GSH [peroxisome] | several | - | GSTM3 | -
(No4) | 2.8935e-08 prot_O14880 [extracellular] + pmet_HMR_2071 [peroxisome] => estrone-2,3-quinone [peroxisome] + GSH [peroxisome] | several | - | MGST3 | -
(No5) | 2.8935e-08 prot_P78417 [extracellular] + pmet_HMR_2071 [peroxisome] => estrone-2,3-quinone [peroxisome] + GSH [peroxisome] | several | - | GSTO1 | -
(No6) | 2.8935e-08 prot_Q03013 [extracellular] + pmet_HMR_2071 [peroxisome] => estrone-2,3-quinone [peroxisome] + GSH [peroxisome] | several | - | GSTM4 | -
(No7) | 2.8935e-08 prot_Q9Y2Q3 [extracellular] + pmet_HMR_2071 [peroxisome] => estrone-2,3-quinone [peroxisome] + GSH [peroxisome] | several | - | GSTK1 | -
(No1) | 4-hydroxyestrone [endoplasmic reticulum] + H+ [endoplasmic reticulum] + H2O2 [endoplasmic reticulum] + 2.9026e-07 prot_P30041 [extracellular] => estrone-3,4-semiquinone [endoplasmic reticulum] + 2 H2O [endoplasmic reticulum] | several | - | PRDX6 | -
(reversible) (No1) | estrone-3,4-semiquinone [endoplasmic reticulum] + 2 H2O [endoplasmic reticulum] + 1.3275e-08 prot_P30041 [extracellular] => 4-hydroxyestrone [endoplasmic reticulum] + H+ [endoplasmic reticulum] + H2O2 [endoplasmic reticulum] | several | - | PRDX6 | -
(No1) | 17beta-estradiol-3,4-semiquinone [lysosome] + 2 H2O [lysosome] + 1.3275e-08 prot_P30041 [extracellular] => 4-hydroxy-17beta-estradiol [lysosome] + H2O2 [lysosome] | several | - | PRDX6 | -
(reversible) (No1) | 4-hydroxy-17beta-estradiol [lysosome] + H2O2 [lysosome] + 2.9026e-07 prot_P30041 [extracellular] => 17beta-estradiol-3,4-semiquinone [lysosome] + 2 H2O [lysosome] | several | - | PRDX6 | -
(No1) | 17beta-estradiol-2,3-semiquinone [lysosome] + 2 H2O [lysosome] + 1.3275e-08 prot_P30041 [extracellular] => 2-hydroxyestradiol-17beta [lysosome] + H+ [lysosome] + H2O2 [lysosome] | several | - | PRDX6 | -
(reversible) (No1) | 2-hydroxyestradiol-17beta [lysosome] + H+ [lysosome] + H2O2 [lysosome] + 2.9026e-07 prot_P30041 [extracellular] => 17beta-estradiol-2,3-semiquinone [lysosome] + 2 H2O [lysosome] | several | - | PRDX6 | -

Subsystem: Estrogen metabolism